Two-component system - Staphylococcus aureus subsp. aureus Mu50 (MRSA/VISA)
KEGG pathway sav02020
Organism: Staphylococcus aureus subsp. aureus Mu50 (MRSA/VISA) (Prokaryotes > Bacteria > Bacilli > Staphylococcus)
Genes are placed on KEGG's reference pathway by orthology. The organism may not use every step.
Class: Environmental Information Processing > Signal transduction

[Interactions and regulation (reference wiring, genes placed by orthology)]
- Orthophosphate is linked to phoR (relation type not given).
- phoR activates phoP by phosphorylation.
- phoP induces expression of phoB.
- Potassium cation activates kdpD.
- kdpD activates kdpE by phosphorylation.
- kdpE induces expression of kdpA/truncated-kdpA, kdpB#SCCmec/kdpB and kdpC#SCCmec/kdpC.
- SAV1321 [desK] activates SAV1322 [desR] by phosphorylation.
- vraS activates vraR by phosphorylation.
- Oxygen is linked to srrB (relation type not given).
- srrB activates srrA by phosphorylation.
- srrA induces expression of SAV1115 [COX15].
- vicK activates vicR by phosphorylation.
- Oxygen is linked to SAV2392 [nreB] (relation type not given).
- SAV2392 [nreB] activates SAV2391 [nreC] by phosphorylation.
- SAV2391 [nreC] induces expression of narK, SAV2393 [nreA], SAV2392 [nreB], SAV2391 [nreC], narG, narH, SAV2395 [narJ] and narI.
- Bacitracin is linked to the complex of SAV2622 [braE] + SAV2623 [braD] (relation type not given).
- saeS activates saeR by phosphorylation.
- Colistin sulfate/Polymyxin B is linked to the complex of vraF + vraG (relation type not given).
- arlS activates truncated-arlR by phosphorylation.
- lytS activates lytR by phosphorylation.
- lytR induces expression of lrgA and lrgB.
- agrD is linked to agrC via AIP-1/AIP-2/AIP-3.
- agrC activates agrA by phosphorylation.
- D-Glucose 6-phosphate is linked to the complex of SAV0225 [hptA] + SAV0224 [hptS] (relation type not given).
- SAV0224 [hptS] activates SAV0223 [hptR] by phosphorylation.
- SAV0223 [hptR] induces expression of uhpT.
- SAV2622 [braE] activates SAV2624 [braS].
- SAV2624 [braS] activates SAV2625 [braR] by phosphorylation.
- SAV2625 [braR] induces expression of SAV2623 [braD], SAV2622 [braE], vraD and vraE.
- vraG activates SAV0660 [graS].
- SAV0660 [graS] activates SAV0659 [graR] by phosphorylation.
- SAV0659 [graR] induces expression of fmtC, vraF, vraG, dltA, dltB, dltC and dltD.

[Genes]
- phoR (SAV1692): alkaline phosphatase synthesis sensor protein [K07636; EC 2.7.13.3]
- phoP (SAV1693): alkaline phosphatase synthesis transcriptional regulatory protein [K07658]
- phoB (SAV2627): alkaline phosphatase III precursor [K01077; EC 3.1.3.1]
- SAV1389: thioredoxine reductase [K02040]
- SAV1728: similar to serine proteinase Do [K04771; EC 3.4.21.107]
- kdpD (SAV0071): sensor protein KdpD [K07646; EC 2.7.13.3]
- kdpD (SAV2078): sensor protein [K07646; EC 2.7.13.3]
- kdpE (SAV0070): transcription regulator protein kdpE [K07667]
- kdpE (SAV2079): KDP operon transcriptional regulatory protein [K07667]
- truncated-kdpA (SAV0072): K+transporting ATPase chain A [K01546]
- kdpA (SAV2077): probable potassium-transporting ATPase A chain [K01546]
- kdpB#SCCmec (SAV0073): potassium-transporting ATPase B chain homologue [K01547; EC 7.2.2.6]
- kdpB (SAV2076): probable potassium-transporting ATPase B chain [K01547; EC 7.2.2.6]
- kdpC#SCCmec (SAV0074): potassium-transporting ATPase C chain homolog [K01548]
- kdpC (SAV2075): probable potassium-transporting ATPase C chain [K01548]
- srrB (SAV1491): staphylococcal respiratory response protein [K07651; EC 2.7.13.3]
- srrA (SAV1492): staphylococcal respiratory response protein [K07775]
- SAV1115: heme synthase [K02259; EC 1.17.99.9]
- vicK (SAV0019): two-component sensor histidine kinase [K07652; EC 2.7.13.3]
- vicR (SAV0018): response regulator [K07668]
- dnaA (SAV0001): chromosomal replication initiator protein [K02313]
- saeS (SAV0705): histidine protein kinase [K10681; EC 2.7.13.3]
- saeR (SAV0706): response regulator [K10682]
- vraD (SAV2701): similar to vraD protein [K11631]
- vraE (SAV2702): vraE protein [K11632]
- SAV2622: similar to ABC transporter (ATP-binding protein) [K19084]
- SAV2623: similar to ABC transporter (ATP-binding protein) [K19083]
- SAV2624: putative two-component sensor histidine kinase [K19081; EC 2.7.13.3]
- SAV2625: similar to two-component response regulator [K19082]
- vraG (SAV0662): ABC transporter permease [K19080]
- vraF (SAV0661): ABC transporter ATP-binding protein [K19079]
- SAV0660: putative two-component sensor histidine kinase [K19077; EC 2.7.13.3]
- SAV0659: two-component response regulator [K19078]
- dltA (SAV0932): D-alanine-D-alanyl carrier protein ligase [K03367; EC 6.1.1.13]
- dltB (SAV0933): DltB membrane protein [K03739]
- dltC (SAV0934): D-alanyl carrier protein [K14188; EC 6.1.1.13]
- dltD (SAV0935): poly #glycerophosphate chain D-alanine transfer protein [K03740]
- fmtC (SAV1360): oxacillin resistance-related FmtC protein [K14205; EC 2.3.2.3]
- arlS (SAV1414): putative protein histidine kinase [K18940; EC 2.7.13.3]
- truncated-arlR (SAV1415): truncated (putative response regulator) [K18941]
- SAV0953: conserved hypothetical protein [K06347]
- SAV1702: malate dehydrogenase homolog [K00027; EC 1.1.1.38]
- lytS (SAV0260): two-component sensor histidine kinase [K07704; EC 2.7.13.3]
- lytR (SAV0261): two-component response regulator [K07705]
- lrgA (SAV0262): holin-like protein [K05338]
- lrgB (SAV0263): holin-like protein [K05339]
- agrB (SAV2036): accessory gene regulator B [K07813]
- agrD (SAV2037): AgrD protein [K07800]
- agrC (SAV2038): accessory gene regulator C [K07706; EC 2.7.13.3]
- agrA (SAV2039): accessory gene regulator A [K07707]
- narG (SAV2397): respiratory nitrate reductase alpha chain [K00370; EC 1.7.5.1, 1.7.99.-]
- narH (SAV2396): nitrate reductase beta chain [K00371; EC 1.7.5.1, 1.7.99.-]
- narI (SAV2394): nitrate reductase gamma chain [K00374; EC 1.7.5.1, 1.7.99.-]
- SAV2395: similar to nitrate reductase delta chain [K00373]
- uhpT (SAV0221): hexose phosphate transport protein [K07784]
- uhpT (SAV0222): hexose phosphate transport protein [K07784]
- SAV1321: similar to two-component sensor histidine kinase [K07778; EC 2.7.13.3]
- SAV1322: similar to two-component response regulator [K07693]
- vraS (SAV1885): two-component sensor histidine kinase [K07681; EC 2.7.13.3]
- vraR (SAV1884): two-component response regulator [K07694]
- SAV2392: similar to two-component sensor histidine kinase [K07683; EC 2.7.13.3]
- SAV2391: response regulators of two-component regulatory [K07696]
- SAV2393: hypothetical protein [K10851]
- narK (SAV2388): nitrite extrusion protein [K10850]
- glnA (SAV1310): glutamine-ammonia ligase [K01915; EC 6.3.1.2]
- SAV0354: acetyl-CoA C-acetyltransferase homologue [K00626; EC 2.3.1.9]
- vraB (SAV0576): acetyl-CoA c-acetyltransferase [K00626; EC 2.3.1.9]
- SAV0225: similar to periplasmic-iron-binding protein BitC [K25211]
- SAV0224: similar to two-component sensor histidine kinase [K25212; EC 2.7.13.3]
- SAV0223: similar to two-component response regulator [K25213]
- SAV1086: cytochrome D ubiquinol oxidase subunit 1 homolog [K00425; EC 7.1.1.7]
- SAV1087: cytochrome D ubiquinol oxidase subunit II homolog [K00426; EC 7.1.1.7]
- SAV1881: protein-tyrosine phosphatase [K25307; EC 3.1.3.48]
- capP (SAV0164): capsular polysaccharide synthesis enzyme Cap5P [K01791; EC 5.1.3.14]
- mnaA (SAV2111): UDP-GlcNAc 2-epimerase [K01791; EC 5.1.3.14]
- capO (SAV0163): capsular polysaccharide synthesis enzyme Cap8O [K02472; EC 1.1.1.336]
